One subsystem of Path2Models BMID000000141014, a genome-scale metabolic model of Enterobacter asburiae (strain LF7a): 29 reactions and 23 genes.
The model assigns no subsystems; reactions are grouped by the KEGG pathway of their KEGG reaction, so a group may be only a fragment of its pathway. Arrows are two-way because the pipeline did not curate directions.

1. CDP-diacylglycerol:L-serine 3-phosphatidyltransferase, EC 2.7.8.8
   H(+) + CMP + 3-sn-phosphatidyl-L-serine <-> a CDP-diacylglycerol + L-serine  (intracellular)
   Genes: Entas_3300

2. CTP:phosphatidate cytidyltransferase, EC 2.7.7.41
   H(+) + diphosphate(3-) + a CDP-diacylglycerol <-> H(+) + a 1,2-diacylglycerol-3-phosphate + CTP(3-)  (intracellular)
   Genes: Entas_0772

3. acyl-CoA:1-acyl-sn-glycerol-3-phosphate 2-O-acyltransferase, EC 2.3.1.51
   a 1,2-diacylglycerol-3-phosphate + CoA <-> 1-acyl-sn-glycerol 3-phosphate + acyl-CoA  (intracellular)
   Genes: Entas_3690

4. acyl-CoA:sn-glycerol-3-phosphate 1-O-acyltransferase, EC 2.3.1.15
   CoA + 1-acyl-sn-glycerol 3-phosphate <-> acyl-CoA + sn-glycerol 3-phosphate(2-)  (intracellular)
   Genes: Entas_0270 or Entas_1623 or Entas_3733

5. sn-Glycero-3-phosphoethanolamine glycerophosphohydrolase, EC 3.1.4.2, 3.1.4.46
   H2O + sn-glycero-3-phosphoethanolamine zwitterion <-> H(+) + ethanolamine + sn-glycerol 3-phosphate(2-)  (intracellular)
   Genes: Entas_2974 or Entas_4142

6. L-1-phosphatidylethanolamine:L-serine phosphatidyltransferase, EC 2.7.8.29
   ethanolamine + 3-sn-phosphatidyl-L-serine <-> sn-glycero-3-phosphoethanolamine zwitterion + L-serine  (intracellular)
   Genes: Entas_0382

7. Phosphatidylethanolamine 2-acylhydrolase, EC 3.1.1.4
   H2O + sn-glycero-3-phosphoethanolamine zwitterion <-> H(+) + fatty acid anion + 1-acyl-sn-glycero-3-phosphoethanolamine  (intracellular)
   Genes: Entas_4258

8. Phosphatidylcholine 1-acylhydrolase, EC 3.1.1.32
   H(+) + 2-acylglycerophosphocholine + fatty acid anion <-> H(+) + a 1,2-diacyl-sn-glycero-3-phosphocholine + H2O  (intracellular)
   Genes: Entas_4258

9. Phosphatidylcholine 2-acylhydrolase, EC 3.1.1.4
   H(+) + fatty acid anion + 1-acylglycerophosphocholine <-> H(+) + a 1,2-diacyl-sn-glycero-3-phosphocholine + H2O  (intracellular)
   Genes: Entas_4258

10. Phosphatidylserine 1-acylhydrolase, EC 3.1.1.32
   H2O + 3-sn-phosphatidyl-L-serine <-> 2-acyl-sn-glycero-3-phosphoserine + fatty acid anion  (intracellular)
   Genes: Entas_4258

11. Phosphatidylethanolamine 1-acylhydrolase, EC 3.1.1.32
   H2O + sn-glycero-3-phosphoethanolamine zwitterion <-> H(+) + fatty acid anion + 2-acyl-sn-glycero-3-phosphoethanolamine  (intracellular)
   Genes: Entas_4258

12. 1-Acyl-sn-glycero-3-phosphoethanolamine aldehydohydrolase, EC 3.1.1.5
   H2O + 1-acyl-sn-glycero-3-phosphoethanolamine <-> H(+) + sn-glycero-3-phosphoethanolamine zwitterion + fatty acid anion  (intracellular)
   Genes: Entas_4254

13. L-2-Lysophosphatidylethanolamine aldehydohydrolase, EC 3.1.1.5
   H2O + 2-acyl-sn-glycero-3-phosphoethanolamine <-> sn-glycero-3-phosphoethanolamine zwitterion + fatty acid anion  (intracellular)
   Genes: Entas_4254

14. R02744, EC 3.1.1.5
   H2O + 2-acylglycerophosphocholine <-> H(+) + L-alpha-glycerophosphocholine + fatty acid anion  (intracellular)
   Genes: Entas_4254

15. 1-Acyl-sn-glycero-3-phosphocholine acylhydrolase, EC 3.1.1.4, 3.1.1.5
   H2O + 1-acylglycerophosphocholine <-> L-alpha-glycerophosphocholine + fatty acid anion  (intracellular)
   Genes: Entas_4254

16. sn-Glycero-3-phosphocholine glycerophosphohydrolase, EC 3.1.4.2, 3.1.4.46
   H2O + L-alpha-glycerophosphocholine <-> H(+) + sn-glycerol 3-phosphate(2-) + choline  (intracellular)
   Genes: Entas_2974 or Entas_4142

17. sn-Glycerol-3-phosphate:NAD+ 2-oxidoreductase, EC 1.1.1.261, 1.1.1.8, 1.1.1.94
   H(+) + NADH(2-) + glycerone phosphate <-> sn-glycerol 3-phosphate(2-) + NAD(+)  (intracellular)
   Genes: Entas_0136

18. sn-Glycerol-3-phosphate:NADP+ 2-oxidoreductase, EC 1.1.1.261, 1.1.1.94
   H(+) + NADPH + glycerone phosphate <-> NADP(+) + sn-glycerol 3-phosphate(2-)  (intracellular)
   Genes: Entas_0136

19. sn-Glycerol-3-phosphate:(acceptor) 2-oxidoreductase, EC 1.1.5.3, 1.1.99.5
   H(+) + sn-glycerol 3-phosphate(2-) + FAD <-> H(+) + FADH2 + glycerone phosphate  (intracellular)
   Genes: Entas_2977 or Entas_2978 or Entas_2979 or Entas_4125

20. Phosphatidylglycerophosphate phosphohydrolase, EC 3.1.3.27
   H2O + 3-(3-sn-phosphatidyl)-sn-glycerol 1-phosphate <-> sn-glycerol 3-phosphate(2-) + phosphate  (intracellular)
   Genes: Entas_2361

21. CDP-diacylglycerol:sn-glycerol-3-phosphate 3-phosphatidyltransferase, EC 2.7.8.5
   H(+) + CMP + 3-(3-sn-phosphatidyl)-sn-glycerol 1-phosphate <-> a CDP-diacylglycerol + sn-glycerol 3-phosphate(2-)  (intracellular)
   Genes: Entas_2629

22. CDP-diacylglycerol phosphatidylhydrolase, EC 3.6.1.26
   H2O + a CDP-diacylglycerol <-> 2 H(+) + a 1,2-diacylglycerol-3-phosphate + CMP  (intracellular)
   Genes: Entas_4350

23. ATP:1,2-diacylglycerol 3-phosphotransferase, EC 2.7.1.107
   H(+) + a 1,2-diacylglycerol-3-phosphate + ADP <-> ATP + 1,2-diacyl-sn-glycerol  (intracellular)
   Genes: Entas_0271

24. 1,2-diacyl-sn-glycerol 3-phosphate phosphohydrolase, EC 3.1.3.4, 3.1.3.81
   1,2-diacyl-sn-glycerol + phosphate <-> a 1,2-diacylglycerol-3-phosphate + H2O  (intracellular)
   Genes: Entas_0271

25. CTP:1,2-diacyl-sn-glycerol 3-phosphotransferase, EC 2.7.1.174
   H(+) + a 1,2-diacylglycerol-3-phosphate + CDP <-> 1,2-diacyl-sn-glycerol + CTP(3-)  (intracellular)
   Genes: Entas_0271

26. CDP-diacylglycerol:phosphatidylglycerol 3-phosphatidyltransferase, EC 2.7.8.-, 2.7.8.5
   H(+) + CMP + a cardiolipin <-> a CDP-diacylglycerol + sn-glycerol 3-phosphate(2-)  (intracellular)
   Genes: Entas_1262 or Entas_2400

27. R07390, EC 2.7.8.-
   alditol + a cardiolipin <-> 2 sn-glycerol 3-phosphate(2-)  (intracellular)
   Genes: Entas_1262 or Entas_2400

28. Phsophatidyl-L-serine carboxy-lyase, EC 4.1.1.65
   H(+) + 3-sn-phosphatidyl-L-serine <-> CO(2) + sn-glycero-3-phosphoethanolamine zwitterion  (intracellular)
   Genes: Entas_0382

29. 2-Acyl-sn-glycero-3-phosphoethanolamine O-acyltransferase, EC 2.3.1.40
   2-acyl-sn-glycero-3-phosphoethanolamine + acyl-[acyl-carrier protein] <-> sn-glycero-3-phosphoethanolamine zwitterion + holo-[acyl-carrier protein]  (intracellular)
   Genes: Entas_3524

Genes: Entas_3300, Entas_3690, Entas_0270, Entas_1623, Entas_3733, Entas_0271, Entas_4258, Entas_2974, Entas_4142, Entas_0136, Entas_2977, Entas_2978, Entas_2979, Entas_4125, Entas_2361, Entas_4254, Entas_0772, Entas_0382, Entas_3524, Entas_4350, Entas_2629, Entas_1262, Entas_2400

Subsystem: Glycerophospholipid metabolism